One subsystem of SR_BR_Cellulose (itsamit/BovineGut), a genome-scale metabolic model of an organism or community that the file does not name: 39 reactions and 31 genes.
The model file names no subsystems; reactions are grouped by the subsystem or pathway that their identifiers have in BiGG, VMH, KEGG or MetaCyc, so a group may be only a fragment of its pathway.

- Acetyl-CoA + L-Serine -> CoA + O-Acetyl-L-serine in the c0sr. acetyl CoA L serine O acetyltransferase (EC 2.3.1.30), encoded by fig|6666666.1104745.peg.1525.
- H2S + O-Acetyl-L-serine -> Acetate + L-Cysteine in the c0sr. O3 acetyl L serine hydrogen sulfide 2 amino 2 carboxyethyltransferase (EC 2.5.1.47, 2.5.1.65), encoded by fig|6666666.1104745.peg.1294.
- H2S + O-Acetyl-L-homoserine <-> Acetate + Homocysteine in the c0sr. O acetyl L homoserine hydrogen sulfide S 3 amino 3 carboxypropyltransferase (EC 2.5.1.49, 4.2.99.10), encoded by fig|6666666.1104745.peg.1315 or fig|6666666.1104745.peg.1295.
- 5-Methyltetrahydrofolate + Homocysteine <-> L-Methionine + Tetrahydrofolate in the c0sr. 5-Methyltetrahydrofolate:L-homocysteine S-methyltransferase (EC 2.1.1.13), encoded by fig|6666666.1104745.peg.1965 or fig|6666666.1104745.peg.1966.
- H2O + ATP + L-Methionine -> Phosphate + PPi + S-Adenosyl-L-methionine + H+ in the c0sr. ATP L methionine S adenosyltransferase (EC 2.5.1.6), encoded by fig|6666666.1104745.peg.391.
- S-Adenosyl-L-methionine + H+ -> CO2 + S-Adenosylmethioninamine in the c0sr. S adenosyl L methionine carboxy lyase 5 deoxy 5 adenosyl3 aminopropylmethylsulfonium forming (EC 4.1.1.50), encoded by fig|6666666.1104745.peg.896.
- S-Adenosylmethioninamine + Putrescine -> 5-Methylthioadenosine + Spermidine + H+ in the c0sr. S-Adenosylmethioninamine:putrescine 3-aminopropyltransferase (EC 2.5.1.16), encoded by fig|6666666.1104745.peg.693.
- DNA cytosine + S-Adenosyl-L-methionine -> DNA 5-methylcytosine + S-Adenosyl-homocysteine + H+ in the c0sr. S-Adenosyl-L-methionine:DNA (cytosine-5-)-methyltransferase (EC 2.1.1.37), no gene assigned.
- H2O + S-Adenosyl-homocysteine <-> Homocysteine + Adenosine in the c0sr. S-Adenosyl-L-homocysteine hydrolase (EC 3.3.1.1), encoded by fig|6666666.1104745.peg.2536.
- H2O + L-Methionine + trdox <-> L-Methionine S-oxide + trdrd in the c0sr. L-methionine:oxidized-thioredoxin S-oxidoreductase (EC 1.8.4.13, 1.8.4.14), encoded by fig|6666666.1104745.peg.1540.
- O-Acetyl-L-homoserine + H2S2O3 + trdrd -> Acetate + H+ + Sulfite + Homocysteine + trdox in the c0sr. O acetyl L homoserine acetate lyase L homocysteine forming, encoded by fig|6666666.1104745.peg.1295 or fig|6666666.1104745.peg.1315.
- Mercaptopyruvate + Sulfite <-> Pyruvate + H2S2O3 in the c0sr. 3-Mercaptopyruvate:cyanide sulfurtransferase (EC 2.8.1.2), encoded by fig|6666666.1104745.peg.2465.
- 3-Sulfolactate <-> Pyruvate + Sulfite in the c0sr. 3-sulfolactate bisulfite-lyase (EC 4.4.1.24), encoded by fig|6666666.1104745.peg.2471.
- H2O + L-Cysteine -> NH3 + Pyruvate + H+ + H2S in the c0sr. L Cysteine hydrogen sulfide lyase deaminating pyruvate forming (EC 4.1.99.1, 4.4.1.1, 4.4.1.28), encoded by fig|6666666.1104745.peg.1331.
- O-Succinyl-L-homoserine + H2S -> Succinate + Homocysteine in the c0sr. O4 succinyl L homoserine hydrogen sulfide S 3 amino 3 carboxypropyltransferase (EC 2.5.1.-, 2.5.1.48), encoded by fig|6666666.1104745.peg.1295 or fig|6666666.1104745.peg.1315.
- H+ + H2S + phosphoserine -> Phosphate + L-Cysteine in the c0sr. O-phospho-L-serine:hydrogen-sulfide 2-amino-2-carboxyethyltransferase (EC 2.5.1.65), no gene assigned.
- Acetyl-CoA + L-Homoserine -> CoA + O-Acetyl-L-homoserine in the c0sr. Acetyl-CoA:L-homoserine O-acetyltransferase (EC 2.3.1.31), encoded by fig|6666666.1104745.peg.2875.
- 3-Mercaptolactate + NAD <-> NADH + H+ + Mercaptopyruvate in the c0sr. 3-Mercaptolactate:NAD+ oxidoreductase (EC 1.1.1.27), encoded by fig|6666666.1104745.peg.2504 or fig|6666666.1104745.peg.2141.
- Succinyl-CoA + L-Homoserine -> CoA + O-Succinyl-L-homoserine in the c0sr. Succinyl-CoA:L-homoserine O-succinyltransferase (EC 2.3.1.46), encoded by fig|6666666.1104745.peg.2593.
- H2O + (2R)-2-azaniumyl-4-{[(2R)-2-azaniumyl-2-carboxylatoethyl]sulfanyl}butanoate -> NH3 + Pyruvate + Homocysteine in the c0sr. L-cystathionine L-homocysteine-lyase (deaminating; pyruvate-forming) (EC 4.4.1.8), no gene assigned.
- H2O + L-Cysteine -> NH3 + Pyruvate + H+ + H2S in the c0br. L Cysteine hydrogen sulfide lyase deaminating pyruvate forming (EC 4.1.99.1, 4.4.1.1, 4.4.1.28), encoded by fig|6666666.1104739.peg.751 or fig|6666666.1104739.peg.719.
- H2S + O-Succinyl-L-homoserine -> Succinate + Homocysteine in the c0br. O4 succinyl L homoserine hydrogen sulfide S 3 amino 3 carboxypropyltransferase (EC 2.5.1.-, 2.5.1.48), encoded by fig|6666666.1104739.peg.854 or fig|6666666.1104739.peg.1229 or fig|6666666.1104739.peg.11.
- L-Cysteine + O-Succinyl-L-homoserine <-> (2R)-2-azaniumyl-4-{[(2R)-2-azaniumyl-2-carboxylatoethyl]sulfanyl}butanoate + Succinate + H+ in the c0br. O-Succinyl-L-homoserine succinate-lyase (adding cysteine) (EC 2.5.1.48, 4.2.99.9), no gene assigned.
- H2O + (2R)-2-azaniumyl-4-{[(2R)-2-azaniumyl-2-carboxylatoethyl]sulfanyl}butanoate -> NH3 + Pyruvate + Homocysteine in the c0br. L-cystathionine L-homocysteine-lyase (deaminating; pyruvate-forming) (EC 4.4.1.8), no gene assigned.
- Homocysteine + 5-Methyltetrahydropteroyltri-L-glutamate <-> L-Methionine + Tetrahydropteroyltri-L-glutamate in the c0br. 5 Methyltetrahydropteroyltri L glutamate L homocysteine S methyltransferase (EC 2.1.1.14), encoded by fig|6666666.1104739.peg.233.
- H2O + ATP + L-Methionine -> Phosphate + PPi + S-Adenosyl-L-methionine + H+ in the c0br. ATP L methionine S adenosyltransferase (EC 2.5.1.6), encoded by fig|6666666.1104739.peg.740 or fig|6666666.1104739.peg.800 or fig|6666666.1104739.peg.1231.
- S-Adenosyl-L-methionine -> S-Adenosyl-homocysteine + H+ in the c0br. S-adenosyl-L-methionine:premithramycin-A3' C-methyltransferase (EC 2.1.1.-), no gene assigned.
- H2O + S-Adenosyl-homocysteine <-> Adenine + S-Ribosylhomocysteine in the c0br. S-Adenosyl-L-homocysteine homocysteinylribohydrolase (EC 3.2.2.9), encoded by (fig|6666666.1104739.peg.993) and (fig|6666666.1104739.peg.993).
- 5-Methylthioadenosine + H2O <-> Adenine + 5-Methylthio-D-ribose in the c0br. Methylthioadenosine methylthioribohydrolase (EC 3.2.2.16, 3.2.2.9), encoded by (fig|6666666.1104739.peg.993) and (fig|6666666.1104739.peg.993).
- Phosphate + 5-Methylthioadenosine <-> methylthioribose-1-phosphate + Adenine in the c0br. S-methyl-5'-thioadenosine:phosphate S-methyl-5-thio-alpha-D-ribosyl-transferase (EC 2.4.2.28), no gene assigned.
- methylthioribose-1-phosphate <-> methylthioribulose-1-phosphate in the c0br. 5-Methylthio-5-deoxy-D-ribose-1-phosphate ketol-isomerase (EC 5.3.1.23), no gene assigned.
- L-Methionine + Tetrahydrofolate <-> Homocysteine + 5-Methyltetrahydrofolate in the c0br. 5-Methyltetrahydrofolate:L-homocysteine S-methyltransferase (EC 2.1.1.13), encoded by unknown gene.
- H2O + L-Methionine -> MTTL + NH3 + 2-Oxobutyrate in the c0br. L-methionine methanethiol-lyase (deaminating;2-oxobutanoate-forming) (EC 4.4.1.11), no gene assigned.
- H2S + O-Acetyl-L-homoserine -> Acetate + Homocysteine in the c0br. O acetyl L homoserine hydrogen sulfide S 3 amino 3 carboxypropyltransferase (EC 2.5.1.49, 4.2.99.10), encoded by fig|6666666.1104739.peg.854 or fig|6666666.1104739.peg.1229 or fig|6666666.1104739.peg.11.
- Acetyl-CoA + L-Homoserine -> CoA + O-Acetyl-L-homoserine in the c0br. Acetyl-CoA:L-homoserine O-acetyltransferase (EC 2.3.1.31), encoded by fig|6666666.1104739.peg.311.
- H2S2O3 + O-Acetyl-L-homoserine + trdrd -> Sulfite + Acetate + H+ + Homocysteine + trdox in the c0br. O acetyl L homoserine acetate lyase L homocysteine forming, encoded by fig|6666666.1104739.peg.11 or fig|6666666.1104739.peg.1229 or fig|6666666.1104739.peg.854.
- 3-Mercaptolactate + NAD <-> Mercaptopyruvate + NADH + H+ in the c0br. 3-Mercaptolactate:NAD+ oxidoreductase (EC 1.1.1.27), encoded by fig|6666666.1104739.peg.590.
- Succinyl-CoA + L-Homoserine -> CoA + O-Succinyl-L-homoserine in the c0br. Succinyl-CoA:L-homoserine O-succinyltransferase (EC 2.3.1.46), encoded by fig|6666666.1104739.peg.1406.
- S-Adenosylmethioninamine + Putrescine <-> H+ + 5-Methylthioadenosine + Spermidine in the c0br. S-Adenosylmethioninamine:putrescine 3-aminopropyltransferase (EC 2.5.1.16), no gene assigned.

Genes: fig|6666666.1104745.peg.1525, fig|6666666.1104745.peg.1294, fig|6666666.1104745.peg.1295, fig|6666666.1104745.peg.1315, fig|6666666.1104745.peg.1331, fig|6666666.1104745.peg.391, fig|6666666.1104745.peg.2465, fig|6666666.1104745.peg.1540, fig|6666666.1104745.peg.2875, fig|6666666.1104745.peg.2504, fig|6666666.1104745.peg.2141, fig|6666666.1104745.peg.2471, fig|6666666.1104745.peg.1965, fig|6666666.1104745.peg.1966, fig|6666666.1104745.peg.693, fig|6666666.1104745.peg.2536, fig|6666666.1104745.peg.2593, fig|6666666.1104745.peg.896, fig|6666666.1104739.peg.993, fig|6666666.1104739.peg.854, fig|6666666.1104739.peg.1229, fig|6666666.1104739.peg.11, fig|6666666.1104739.peg.233, fig|6666666.1104739.peg.751, fig|6666666.1104739.peg.719, fig|6666666.1104739.peg.740, fig|6666666.1104739.peg.800, fig|6666666.1104739.peg.1231, fig|6666666.1104739.peg.311, fig|6666666.1104739.peg.590, fig|6666666.1104739.peg.1406

Subsystem: Cysteine and methionine metabolism